# Inositol phosphate metabolism - Actinoplanes sp. OR16
KEGG pathway acte00562
Organism: Actinoplanes sp. OR16 (Prokaryotes > Bacteria > Actinomycetota > Actinoplanes)
Genes are placed on KEGG's reference pathway by orthology. The organism may not use every step.
Only part of this genome's gene assignments is listed here.
Class: Metabolism > Carbohydrate metabolism

## Reactions
- myo-Inositol <=> 2,4,6/3,5-Pentahydroxycyclohexanone. myo-Inositol + NAD+ <=> 2,4,6/3,5-Pentahydroxycyclohexanone + NADH + H+ (R01183, EC 1.1.1.18). Catalysed by myo-inositol 2-dehydrogenase / D-chiro-inositol 1-dehydrogenase: iolG (ACTI_71980), ACTI_79430.
- 2,4,6/3,5-Pentahydroxycyclohexanone <=> 3D-3,5/4-Trihydroxycyclohexane-1,2-dione. 2,4,6/3,5-Pentahydroxycyclohexanone <=> 3D-3,5/4-Trihydroxycyclohexane-1,2-dione + H2O (R02782, EC 4.2.1.44). Catalysed by inosose dehydratase: ACTI_72030.
- 2-Deoxy-5-keto-D-gluconic acid => 2-Deoxy-5-keto-D-gluconic acid 6-phosphate. 2-Deoxy-5-keto-D-gluconic acid + ATP <=> 2-Deoxy-5-keto-D-gluconic acid 6-phosphate + ADP (R05661, EC 2.7.1.92). Catalysed by 5-dehydro-2-deoxygluconokinase: ACTI_57960.
- 3-Oxopropanoate => Acetyl-CoA. 3-Oxopropanoate + CoA + NAD+ <=> Acetyl-CoA + CO2 + NADH + H+ (R00705, EC 1.2.1.18, 1.2.1.27). Catalysed by malonate-semialdehyde dehydrogenase (acetylating) / methylmalonate-semialdehyde dehydrogenase: mmsA_1 (ACTI_56170), mmsA_2 (ACTI_72040).
- 3-Oxopropanoate => Acetyl-CoA. 3-Oxopropanoate + CoA + NADP+ <=> Acetyl-CoA + CO2 + NADPH + H+ (R00706, EC 1.2.1.18). Catalysed by malonate-semialdehyde dehydrogenase (acetylating) / methylmalonate-semialdehyde dehydrogenase: mmsA_1, mmsA_2.
- Glycerone phosphate => D-Glyceraldehyde 3-phosphate. D-Glyceraldehyde 3-phosphate <=> Glycerone phosphate (R01015, EC 5.3.1.1). Catalysed by triosephosphate isomerase (TIM): tpiA (ACTI_37290).
- 1D-myo-Inositol 3-phosphate => 1-Phosphatidyl-1D-myo-inositol 3-phosphate. 1D-myo-Inositol 3-phosphate + CDP-diacylglycerol <=> 1-Phosphatidyl-1D-myo-inositol 3-phosphate + CMP (R13328, EC 2.7.8.-). Catalysed by phosphatidylinositol phosphate synthase: ACTI_03150.
- D-Glucose 6-phosphate <=> 1D-myo-Inositol 3-phosphate (R07324, EC 5.5.1.4). Catalysed by myo-inositol-1-phosphate synthase: ACTI_21050.
- 1D-chiro-Inositol <=> 1-Keto-D-chiro-inositol. 1D-chiro-Inositol + NAD+ <=> 1-Keto-D-chiro-inositol + NADH + H+ (R09951, EC 1.1.1.369). Catalysed by myo-inositol 2-dehydrogenase / D-chiro-inositol 1-dehydrogenase: iolG, ACTI_79430.
